One subsystem of RA10 (SystemsBioinformatics/pub-data), a genome-scale metabolic model of Pseudomonas putida KT2440: 6 reactions and 9 genes.

1. nicotinate dehydrogenase, EC 1.17.2.1
   nicotinate + 2 Oxidized-cytochromes + H2O → 6-hydroxynicotinate + 2 H+ + 2 Reduced-cytochromes  (system)
   Genes: PP_2477 or PP_3621 or PP_3947 or PP_3948

2. 6-hydroxynicotinate 3-monooxygenase, EC 1.14.13.114
   6-hydroxynicotinate + NADH + oxygen + 2 H+ → 2,5-dihydroxypyridine + CO2 + NAD+ + H2O  (system)
   Genes: PP_3944

3. 2,5-dihydroxypyridine dioxygenase, EC 1.13.11.9
   2,5-dihydroxypyridine + oxygen → N-formylmaleamate + H+  (system)
   Genes: PP_3945

4. N-formylmaleamate deformylase, EC 3.5.1.106
   N-formylmaleamate + H2O → formate + maleamate + H+  (system)
   Genes: PP_3943

5. maleamate amidohydrolase, EC 3.5.1.107
   maleamate + H2O → ammonium + maleate  (system)
   Genes: PP_3941

6. maleate isomerase;maleate cis-trans isomerase, EC 5.2.1.1
   maleate ⇌ fumarate  (system)
   Genes: PP_3942

Subsystem: nicotinate degradation I